# One carbon pool by folate - Burkholderia pseudomallei MSHR305
KEGG pathway bpse00670
Organism: Burkholderia pseudomallei MSHR305 (Prokaryotes > Bacteria > Betaproteobacteria > Burkholderia)
Derived from the reference map by orthology, which does not show that the pathway is active here.
Class: Metabolism > Metabolism of cofactors and vitamins

Betaine biosynthesis, choline => betaine (module M00555, complete in this genome):
(1) Choline => Betaine aldehyde. Choline + Acceptor <=> Betaine aldehyde + Reduced acceptor (R01025, EC 1.1.99.1). Catalysed by choline dehydrogenase: betA (BDL_4658).
(2) Betaine aldehyde => Betaine. Betaine aldehyde + NAD+ + H2O <=> Betaine + NADH + 2 H+ (R02565, EC 1.2.1.8). Catalysed by betaine-aldehyde dehydrogenase: betB (BDL_4656), amadh1 (BDL_5494). Alternatively: Betaine aldehyde + NADP+ + H2O <=> Betaine + NADPH + 2 H+ (R02566, EC 1.2.1.8). Catalysed by betaine-aldehyde dehydrogenase: betB, amadh1.

C1-unit interconversion, prokaryotes (module M00140, partly present):
(1) Tetrahydrofolate <=> 5,10-Methylenetetrahydrofolate. 5,10-Methylenetetrahydrofolate + Glycine + H2O <=> Tetrahydrofolate + L-Serine (R00945, EC 2.1.2.1). Catalysed by glycine hydroxymethyltransferase: BDL_2688, glyA2 (BDL_3775).
(2) 5,10-Methylenetetrahydrofolate <=> 5,10-Methenyltetrahydrofolate. 5,10-Methylenetetrahydrofolate + NADP+ <=> 5,10-Methenyltetrahydrofolate + NADPH (R01220, EC 1.5.1.5). Catalysed by methylenetetrahydrofolate dehydrogenase (NADP+) / methenyltetrahydrofolate cyclohydrolase: BDL_3186.
(3) 5,10-Methenyltetrahydrofolate <=> 10-Formyltetrahydrofolate. 5,10-Methenyltetrahydrofolate + H2O <=> 10-Formyltetrahydrofolate + H+ (R01655, EC 3.5.4.9). Catalysed by methylenetetrahydrofolate dehydrogenase (NADP+) / methenyltetrahydrofolate cyclohydrolase: BDL_3186.
(4) 10-Formyltetrahydrofolate <=> Tetrahydrofolate. Reaction R00943. No gene is listed for this step.

Methionine degradation (module M00035, partly present):
(1) L-Methionine => S-Adenosyl-L-methionine. Orthophosphate + Diphosphate + S-Adenosyl-L-methionine <=> ATP + L-Methionine + H2O (R00177, EC 2.5.1.6). Catalysed by S-adenosylmethionine synthetase: metK (BDL_1779).
(2) S-Adenosyl-L-methionine => S-Adenosyl-L-homocysteine. Reaction R04858. No gene is listed for this step.
(3) S-Adenosyl-L-homocysteine => L-Homocysteine. S-Adenosyl-L-homocysteine + H2O <=> Adenosine + L-Homocysteine (R00192, EC 3.13.2.1). Catalysed by adenosylhomocysteinase: ahcY (BDL_2085).
(4) L-Serine + L-Homocysteine => L-Cystathionine. Reaction R01290. No gene is listed for this step.

Further reactions:
- 5-Methyltetrahydrofolate <=> Tetrahydrofolate. 5-Methyltetrahydrofolate + L-Homocysteine <=> Tetrahydrofolate + L-Methionine (R00946, EC 2.1.1.13). Catalysed by 5-methyltetrahydrofolate--homocysteine methyltransferase: BDL_1596, metH (BDL_1597).
- Tetrahydrofolate <=> 5,10-Methylenetetrahydrofolate. [Protein]-S8-aminomethyldihydrolipoyllysine + Tetrahydrofolate <=> Dihydrolipoylprotein + 5,10-Methylenetetrahydrofolate + Ammonia (R04125, EC 2.1.2.10). Catalysed by glycine cleavage system T protein (aminomethyltransferase): gcvT (BDL_2018).
- 5,10-Methylenetetrahydrofolate <=> Dihydrofolate. dUMP + 5,10-Methylenetetrahydrofolate <=> Dihydrofolate + dTMP (R02101, EC 2.1.1.45). Catalysed by thymidylate synthase: thyA (BDL_2965), BDL_4392.
- Dihydrofolate <=> Tetrahydrofolate. Tetrahydrofolate + NAD+ <=> Dihydrofolate + NADH + H+ (R00936, EC 1.5.1.3). Catalysed by dihydrofolate reductase: BDL_2960.
- Dihydrofolate <=> Tetrahydrofolate. Tetrahydrofolate + NADP+ <=> Dihydrofolate + NADPH + H+ (R00939, EC 1.5.1.3). Catalysed by dihydrofolate reductase: BDL_2960.
- 5,10-Methylenetetrahydrofolate => 5-Methyltetrahydrofolate. 5-Methyltetrahydrofolate + NAD+ <=> 5,10-Methylenetetrahydrofolate + NADH + H+ (R07168, EC 1.5.1.54). Catalysed by methylenetetrahydrofolate reductase (NADH): metF (BDL_2087).
- 5,10-Methenyltetrahydrofolate => Folinic acid. Folinic acid <=> 5,10-Methenyltetrahydrofolate + H2O (R02300, EC 2.1.2.10). Catalysed by glycine cleavage system T protein (aminomethyltransferase): gcvT.
- Folinic acid => 5,10-Methenyltetrahydrofolate. ATP + Folinic acid + H+ <=> ADP + Orthophosphate + 5,10-Methenyltetrahydrofolate (R02301, EC 6.3.3.2). Catalysed by 5-formyltetrahydrofolate cyclo-ligase: BDL_1727.
- 5,10-Methenyltetrahydrofolate => Tetrahydrofolate. 5'-Phosphoribosylglycinamide + 5,10-Methenyltetrahydrofolate + H2O <=> 5'-Phosphoribosyl-N-formylglycinamide + Tetrahydrofolate (R04326, EC 2.1.2.2). Catalysed by phosphoribosylglycinamide formyltransferase 1: purN (BDL_1115).
- 10-Formyltetrahydrofolate => Tetrahydrofolate. 10-Formyltetrahydrofolate + H2O <=> Formate + Tetrahydrofolate (R00944, EC 3.5.1.10). Catalysed by formyltetrahydrofolate deformylase: purU (BDL_1434), purU (BDL_3786).
- 10-Formyltetrahydrofolate <=> Tetrahydrofolate. 10-Formyltetrahydrofolate + 5'-Phosphoribosylglycinamide <=> Tetrahydrofolate + 5'-Phosphoribosyl-N-formylglycinamide (R04325, EC 2.1.2.2). Catalysed by phosphoribosylglycinamide formyltransferase 1: purN.
- 10-Formyltetrahydrofolate <=> Tetrahydrofolate. 10-Formyltetrahydrofolate + 1-(5'-Phosphoribosyl)-5-amino-4-imidazolecarboxamide <=> Tetrahydrofolate + 1-(5'-Phosphoribosyl)-5-formamido-4-imidazolecarboxamide (R04560, EC 2.1.2.3). Catalysed by phosphoribosylaminoimidazolecarboxamide formyltransferase / IMP cyclohydrolase: purH (BDL_2546).
- Folate => Tetrahydrofolate. Tetrahydrofolate + 2 NAD+ <=> Folate + 2 NADH + 2 H+ (R00937, EC 1.5.1.3). Catalysed by dihydrofolate reductase: BDL_2960.
- Folate => Tetrahydrofolate. Tetrahydrofolate + 2 NADP+ <=> Folate + 2 NADPH + 2 H+ (R00940, EC 1.5.1.3). Catalysed by dihydrofolate reductase: BDL_2960.
- Folate <=> Dihydrofolate. Dihydrofolate + NAD+ <=> Folate + NADH + H+ (R02235, EC 1.5.1.3). Catalysed by dihydrofolate reductase: BDL_2960.
- Folate <=> Dihydrofolate. Dihydrofolate + NADP+ <=> Folate + NADPH + H+ (R02236, EC 1.5.1.3). Catalysed by dihydrofolate reductase: BDL_2960.

Other genes on the map:
- gcvP (BDL_2016): glycine dehydrogenase [K00281; EC 1.4.4.2]
- lpdA (BDL_3191): dihydrolipoyl dehydrogenase [K00382; EC 1.8.1.4]
- lpdA (BDL_440): dihydrolipoyl dehydrogenase [K00382; EC 1.8.1.4]
- lpdA (BDL_5745): dihydrolipoyl dehydrogenase [K00382; EC 1.8.1.4]
- gcvH (BDL_2017): glycine cleavage system H protein [K02437]

Modules complete in this genome:
- Tetrahydrofolate biosynthesis, GTP => THF (M00126)
- Betaine biosynthesis, choline => betaine (M00555)
- Glycine cleavage system (M00621)
